A KEGG organism pathway
Organism: Mycobacterium tuberculosis variant africanum (Prokaryotes > Bacteria > Actinomycetota > Mycobacterium)
Derived from the reference map by orthology, which does not show that the pathway is active here.

## Interactions and regulation (reference wiring, genes placed by orthology)
  MAF_33210 [sapM] inhibits 1-Phosphatidyl-1D-myo-inositol 3-phosphate by dephosphorylation.

## Genes
  MAF_38330: hypothetical protein [K14952]
  lpqH (MAF_37760): 19 KDa lipoprotein antigen precursor Lpq [K14953]
  lprG (MAF_14330): putative conserved lipoprotein LPRG [K14954]
  lprA (MAF_12910): putative lipoprotein LPRA [K14955]
  pstS3 (MAF_09370): periplasmic phosphate-binding lipoprotein PSTS3 [K02040]
  pstS2 (MAF_09410): periplasmic phosphate-binding lipoprotein PSTS2 [K02040]
  pstS1 (MAF_09430): periplasmic phosphate-binding lipoprotein PSTS1 [K02040]
  dnaK (MAF_03520): putative chaperone protein DnaK (heat shock protein 70) [K04043]
  groEL2 (MAF_04420): 60 KDA chaperonin 2 GROEL2 (protein CPN60-2) [K04077; EC 5.6.1.7]
  groEL1 (MAF_34310): 60 KDA chaperonin 1 GROEL1 (protein CPN60-1) [K04077; EC 5.6.1.7]
  esxA (MAF_38900): 6 KDA early secretory antigenic target ESXA (ESAT-6) [K14956]
  esxH (MAF_02900): low molecular weight protein antigen 7 EsxH (10 kDa antigen) (CFP-7) (protein TB10.4) [K14956]
  esxN (MAF_18150): putative ESAT-6 like protein ESXN (ESAT-6 like protein 5) [K14956]
  esxT (MAF_34590): putative ESAT-6 like protein ESXT [K14956]
  esxU (MAF_34600): ESAT-6 like protein ESXU [K14956]
  esxB (MAF_38890): 10 KDA culture filtrate antigen ESXB (LHP) (CFP10) [K14956]
  esxC (MAF_39050): ESAT-6 like protein ESXC (ESAT-6 like protein 11) [K14956]
  esxD (MAF_39060): putative ESAT-6 like protein ESXD [K14956]
  esxF (MAF_39200): putative ESAT-6 like protein ESXF (hypothetical alanine and glycine rich protein) [K14956]
  esxP2 (MAF_23670): putative ESAT-6 like protein ESXP (ESAT-6 like protein 7) [K14956]
  esxQ (MAF_30230): ESAT-6 like protein ESXQ (TB12.9) (ESAT-6 like protein 8) [K14956]
  esxR (MAF_30260): secreted ESAT-6 like protein ESXR (TB10.3) (ESAT-6 like protein 9) [K14956]
  esxS (MAF_30270): ESAT-6 like protein ESXS [K14956]
  esxP1 (MAF_23600): putative ESAT-6 like protein ESXP (ESAT-6 like protein 7) [K14956]
  esxM (MAF_18140): ESAT-6 like protein ESXM [K14956]
  esxG (MAF_02890): ESAT-6 like protein ESXG (conserved hypothetical protein TB9.8) [K14956]
  esxI (MAF_10480): putative ESAT-6 like protein ESXI (ESAT-6 like protein 1) [K14956]
  esxJ (MAF_10490): ESAT-6 like protein ESXJ (ESAT-6 like protein 2) [K14956]
  esxK (MAF_12160): ESAT-6 like protein ESXK (ESAT-6 like protein 3) [K14956]
  esxL (MAF_12170): putative ESAT-6 like protein ESXL (ESAT-6 like protein 4) [K14956]
  esxE (MAF_39190): putative ESAT-6 like protein ESXE (hypothetical alanine rich protein) [K14956]
  esxO1 (MAF_23590): putative ESAT-6 like protein ESXO (ESAT-6 like protein 6) [K14956]
  MAF_33210: putative acid phosphatase (acid phosphomonoesterase) [K21302; EC 3.1.3.64]
  pknG (MAF_04120): serine/threonine-protein kinase PknG (protein kinase G) (STPK G) [K14949; EC 2.7.11.1]

This pathway is Tuberculosis - Mycobacterium tuberculosis variant africanum.
KEGG pathway maf05152
Class: Human Diseases > Infectious disease: bacterial
